One subsystem of SRR9206155.asm1 (Gibbons-Lab/2021_microbiome_course_data), a genome-scale metabolic model of an organism or community that the file does not name: 21 reactions and 21 genes.
The model file names no subsystems; reactions are grouped by the subsystem or pathway that their identifiers have in BiGG, VMH, KEGG or MetaCyc, so a group may be only a fragment of its pathway.

1. Dihydroxy-acid dehydratase (2,3-dihydroxy-3-methylbutanoate), EC 4.2.1.9
   (R)-2,3-Dihydroxy-3-methylbutanoate => 3-Methyl-2-oxobutanoate + H2O  (cytosol)
   Genes: k141_126_244

2. 2-isopropylmalate synthase, EC 2.3.3.13
   3-Methyl-2-oxobutanoate + Acetyl-CoA + H2O => 3-Carboxy-3-hydroxy-4-methylpentanoate + CoA + H+  (cytosol)
   Genes: k141_73_55 or k141_73_58

3. 2-isopropylmalate hydratase, EC 4.2.1.33
   2-Isopropylmaleate + H2O <=> 3-Carboxy-3-hydroxy-4-methylpentanoate  (cytosol)
   Genes: k141_73_56 or k141_73_57 or (k141_73_56 and k141_73_57)

4. Valine transaminase, EC 2.6.1.42, 2.6.1.6
   2-Oxoglutarate + L-Valine <=> 3-Methyl-2-oxobutanoate + L-Glutamate  (cytosol)
   Genes: k141_124_29 or k141_57_63

5. Valine-pyruvate aminotransferase, EC 2.6.1.66
   3-Methyl-2-oxobutanoate + L-Alanine <=> Pyruvate + L-Valine  (cytosol)
   Genes: k141_119_32

6. 2-aceto-2-hydroxybutanoate synthase, EC 2.2.1.6
   2-Oxobutanoate + H+ + Pyruvate => (S)-2-Aceto-2-hydroxybutanoate + CO2  (cytosol)
   Genes: k141_114_21 or k141_126_243 or k141_73_18 or k141_74_47 or (k141_126_243 and k141_74_47) or (k141_73_18 and k141_74_47)

7. Ketol-acid reductoisomerase (2-Acetolactate), EC 1.1.1.86
   (S)-2-Aceto-2-hydroxybutanoate + H+ + NADPH <=> (R)-2,3-Dihydroxy-3-methylpentanoate + NADP+  (cytosol)
   Genes: k141_126_240

8. Dihydroxy-acid dehydratase (2,3-dihydroxy-3-methylpentanoate), EC 4.2.1.9
   (R)-2,3-Dihydroxy-3-methylpentanoate => (S)-3-Methyl-2-oxopentanoate + H2O  (cytosol)
   Genes: k141_126_244

9. Isoleucine transaminase, EC 2.6.1.42
   2-Oxoglutarate + L-Isoleucine <=> (S)-3-Methyl-2-oxopentanoate + L-Glutamate  (cytosol)
   Genes: k141_57_63

10. Leucine transaminase, EC 2.6.1.42, 2.6.1.6, 2.6.1.67
   2-Oxoglutarate + L-Leucine <=> 4-Methyl-2-oxopentanoate + L-Glutamate  (cytosol)
   Genes: k141_57_63

11. Leucine transaminase (irreversible), EC 2.6.1.42, 2.6.1.6, 2.6.1.67
   4-Methyl-2-oxopentanoate + L-Glutamate => 2-Oxoglutarate + L-Leucine  (cytosol)
   Genes: k141_57_21

12. Acetolactate synthase, EC 2.2.1.6
   H+ + 2 Pyruvate => (S)-2-Acetolactate + CO2  (cytosol)
   Genes: k141_114_21 or k141_126_243 or k141_73_18 or k141_74_47 or (k141_126_243 and k141_74_47) or (k141_73_18 and k141_74_47)

13. Ketol-acid reductoisomerase (2,3-dihydroxy-3-methylbutanoate), EC 1.1.1.383, 1.1.1.86
   (R)-2,3-Dihydroxy-3-methylbutanoate + NADP+ <=> (S)-2-Acetolactate + H+ + NADPH  (cytosol)
   Genes: k141_126_240

14. IBHH
   2 methylbutyraldehyde + NADH <=> H+ + Isobutanol + NAD+  (cytosol)
   Genes: k141_27_97

15. 3-isopropylmalate dehydrogenase, EC 1.1.1.85
   3-Carboxy-2-hydroxy-4-methylpentanoate + NAD+ => 3-Carboxy-4-methyl-2-oxopentanoate + H+ + NADH  (cytosol)
   Genes: k141_126_237 or k141_73_54

16. 2-Oxo-4-methyl-3-carboxypentanoate decarboxylation, EC 1.1.1.85
   3-Carboxy-4-methyl-2-oxopentanoate + H+ => 4-Methyl-2-oxopentanoate + CO2  (cytosol)
   Genes: k141_126_237 or k141_73_54 (can also be spontaneous)

17. 3-isopropylmalate dehydratase, EC 4.2.1.33
   3-Carboxy-2-hydroxy-4-methylpentanoate <=> 2-Isopropylmaleate + H2O  (cytosol)
   Genes: k141_73_56 or k141_73_57 or (k141_73_56 and k141_73_57)

18. Isovaleryl CoA synthetase
   3-Methylbutanoic acid + ATP + CoA => AMP + Isovaleryl-CoA + Diphosphate  (cytosol)
   Genes: k141_94_23

19. MB2CFO
   FAD + 2-methylbutanoyl-CoA => Trans-2-Methylbut-2-enoyl-CoA + FADH2 + 4 H+  (cytosol)
   Genes: k141_73_3

20. L-threonine deaminase, EC 4.3.1.19
   L-Threonine => 2-Oxobutanoate + Ammonium  (cytosol)
   Genes: k141_126_243 or k141_20_48 or k141_28_12

21. Isoleucine biosynthesi step i
   2-Oxobutanoate + Hydroxy ethyl Thiamin diphosphate => (S)-2-Aceto-2-hydroxybutanoate + Thiamine diphosphate  (cytosol)
   Genes: k141_126_243

Subsystem: Valine, leucine, and isoleucine metabolism